Amino sugar and nucleotide sugar metabolism - Anaplasma marginale Dawn
KEGG pathway amw00520
Organism: Anaplasma marginale Dawn (Prokaryotes > Bacteria > Alphaproteobacteria > Anaplasma)
Derived from the reference map by orthology, which does not show that the pathway is active here.
Class: Metabolism > Glycan biosynthesis and metabolism

[UDP-GlcNAc biosynthesis, prokaryotes, Fru-6P => UDP-GlcNAc (module M00909, complete in this genome)]
1. D-Fructose 6-phosphate => D-Glucosamine 6-phosphate. L-Glutamine + D-Fructose 6-phosphate <=> L-Glutamate + D-Glucosamine 6-phosphate (R00768, EC 2.6.1.16). Catalysed by glutamine---fructose-6-phosphate transaminase (isomerizing): U370_03830.
2. D-Glucosamine 6-phosphate <=> alpha-D-Glucosamine 1-phosphate. alpha-D-Glucosamine 1-phosphate <=> D-Glucosamine 6-phosphate (R02060, EC 5.4.2.10). Catalysed by phosphoglucosamine mutase: U370_03590.
3. alpha-D-Glucosamine 1-phosphate => N-Acetyl-alpha-D-glucosamine 1-phosphate. Acetyl-CoA + alpha-D-Glucosamine 1-phosphate <=> CoA + N-Acetyl-alpha-D-glucosamine 1-phosphate (R05332, EC 2.3.1.157). Catalysed by bifunctional UDP-N-acetylglucosamine pyrophosphorylase / glucosamine-1-phosphate N-acetyltransferase: U370_00230.
4. N-Acetyl-alpha-D-glucosamine 1-phosphate => UDP-N-acetyl-alpha-D-glucosamine. UTP + N-Acetyl-alpha-D-glucosamine 1-phosphate <=> Diphosphate + UDP-N-acetyl-alpha-D-glucosamine (R00416, EC 2.7.7.23). Catalysed by bifunctional UDP-N-acetylglucosamine pyrophosphorylase / glucosamine-1-phosphate N-acetyltransferase: U370_00230.

[UDP-MurNAc biosynthesis, Fru-6P => UDP-MurNAc (module M00995, partly present)]
1. D-Fructose 6-phosphate => D-Glucosamine 6-phosphate. Reaction R00768 (U370_03830), as in step 1 of module M00909.
2. D-Glucosamine 6-phosphate <=> alpha-D-Glucosamine 1-phosphate. Reaction R02060 (U370_03590), as in step 2 of module M00909.
3. alpha-D-Glucosamine 1-phosphate => N-Acetyl-alpha-D-glucosamine 1-phosphate. Reaction R05332 (U370_00230), as in step 3 of module M00909.
4. N-Acetyl-alpha-D-glucosamine 1-phosphate => UDP-N-acetyl-alpha-D-glucosamine. Reaction R00416 (U370_00230), as in step 4 of module M00909.
5. UDP-N-acetyl-alpha-D-glucosamine => UDP-N-acetyl-3-(1-carboxyvinyl)-D-glucosamine. Reaction R00660. No gene is listed for this step.
6. UDP-N-acetyl-3-(1-carboxyvinyl)-D-glucosamine => UDP-N-acetylmuramate. UDP-N-acetylmuramate + NAD+ <=> UDP-N-acetyl-3-(1-carboxyvinyl)-D-glucosamine + NADH + H+ (R03191, EC 1.3.1.98). Catalysed by UDP-N-acetylmuramate dehydrogenase: U370_02670. Alternatively: UDP-N-acetylmuramate + NADP+ <=> UDP-N-acetyl-3-(1-carboxyvinyl)-D-glucosamine + NADPH + H+ (R03192, EC 1.3.1.98). Catalysed by UDP-N-acetylmuramate dehydrogenase: U370_02670.

[Modules complete in this genome]
* UDP-GlcNAc biosynthesis, prokaryotes, Fru-6P => UDP-GlcNAc (M00909)
